Glutamicibacter_sp_S15_bc15_testmultiplegenomes (TheMEMOLab/SalmonMicrobialGenomeAtlas_SMGA): Transport, extracellular (part 2 of 2)
Organism: an organism or community that the file does not name
140 reactions and 165 genes.

74. Heme transport via ABC system, EC 3.6.3.41
   ATP [cytosol] + H2O [cytosol] + Protoheme [extracellular space] -> ADP [cytosol] + H+ [cytosol] + Protoheme [cytosol] + phosphate [cytosol]

75. hexanesulfonate transport via ABC system
   ATP [cytosol] + H2O [cytosol] + hexanesulfonate [extracellular space] -> ADP [cytosol] + H+ [cytosol] + hexanesulfonate [cytosol] + phosphate [cytosol]
   Genes: Glutamicibacter_sp._S15_bc15__testmultiplegenomes.RAST.CDS.785 and Glutamicibacter_sp._S15_bc15__testmultiplegenomes.RAST.CDS.784

76. Mercury (Hg+2) ABC transporter
   ATP [cytosol] + H2O [cytosol] + Hg2+ [cytosol] -> ADP [cytosol] + H+ [cytosol] + Hg2+ [extracellular space] + phosphate [cytosol]
   Genes: Glutamicibacter_sp._S15_bc15__testmultiplegenomes.RAST.CDS.1486 or Glutamicibacter_sp._S15_bc15__testmultiplegenomes.RAST.CDS.3939

77. L-isoleucine reversible transport via proton symport
   H+ [extracellular space] + L-isoleucine [extracellular space] <-> H+ [cytosol] + L-isoleucine [cytosol]

78. Transport of Inositol via Proton Symport
   H+ [extracellular space] + myo-inositol [extracellular space] <-> H+ [cytosol] + myo-inositol [cytosol]
   Genes: Glutamicibacter_sp._S15_bc15__testmultiplegenomes.RAST.CDS.419

79. isethionate transport via ABC system
   ATP [cytosol] + H2O [cytosol] + Isethionic acid [extracellular space] -> ADP [cytosol] + H+ [cytosol] + Isethionic acid [cytosol] + phosphate [cytosol]
   Genes: Glutamicibacter_sp._S15_bc15__testmultiplegenomes.RAST.CDS.784 and Glutamicibacter_sp._S15_bc15__testmultiplegenomes.RAST.CDS.785

80. lactose transport via ABC system (import)
   ATP [cytosol] + H2O [cytosol] + Lactose [extracellular space] -> ADP [cytosol] + H+ [cytosol] + Lactose [cytosol] + phosphate [cytosol]
   Genes: Glutamicibacter_sp._S15_bc15__testmultiplegenomes.RAST.CDS.3715

81. L-cysteate transport via ABC system
   L-cysteate(1-) [extracellular space] + ATP [cytosol] + H2O [cytosol] -> L-cysteate(1-) [cytosol] + ADP [cytosol] + H+ [cytosol] + phosphate [cytosol]
   Genes: Glutamicibacter_sp._S15_bc15__testmultiplegenomes.RAST.CDS.785 and Glutamicibacter_sp._S15_bc15__testmultiplegenomes.RAST.CDS.784

82. L-Lactate Reversible Transport via Proton Symport
   H+ [extracellular space] + L-lactate [extracellular space] <-> H+ [cytosol] + L-lactate [cytosol]
   Genes: Glutamicibacter_sp._S15_bc15__testmultiplegenomes.RAST.CDS.3740

83. maltose transport via ABC system, EC 3.6.3.19
   ATP [cytosol] + H2O [cytosol] + Maltose [extracellular space] -> ADP [cytosol] + H+ [cytosol] + Maltose [cytosol] + phosphate [cytosol]
   Genes: (Glutamicibacter_sp._S15_bc15__testmultiplegenomes.RAST.CDS.1994 or Glutamicibacter_sp._S15_bc15__testmultiplegenomes.RAST.CDS.1993) or (Glutamicibacter_sp._S15_bc15__testmultiplegenomes.RAST.CDS.11 or Glutamicibacter_sp._S15_bc15__testmultiplegenomes.RAST.CDS.3643 or Glutamicibacter_sp._S15_bc15__testmultiplegenomes.RAST.CDS.1024 or Glutamicibacter_sp._S15_bc15__testmultiplegenomes.RAST.CDS.713) or (Glutamicibacter_sp._S15_bc15__testmultiplegenomes.RAST.CDS.1996 or Glutamicibacter_sp._S15_bc15__testmultiplegenomes.RAST.CDS.1997 or Glutamicibacter_sp._S15_bc15__testmultiplegenomes.RAST.CDS.1995) or (Glutamicibacter_sp._S15_bc15__testmultiplegenomes.RAST.CDS.10 or Glutamicibacter_sp._S15_bc15__testmultiplegenomes.RAST.CDS.712 or Glutamicibacter_sp._S15_bc15__testmultiplegenomes.RAST.CDS.1023 or Glutamicibacter_sp._S15_bc15__testmultiplegenomes.RAST.CDS.3645 or Glutamicibacter_sp._S15_bc15__testmultiplegenomes.RAST.CDS.3716) or Glutamicibacter_sp._S15_bc15__testmultiplegenomes.RAST.CDS.1998

84. maltose transport via PEP:Pyr PTS
   Maltose [extracellular space] + Phosphoenolpyruvate [cytosol] -> Maltose 6-phosphate [cytosol] + Pyruvate [cytosol]
   Genes: Glutamicibacter_sp._S15_bc15__testmultiplegenomes.RAST.CDS.755

85. D-malate reversible transport via proton symport
   H+ [extracellular space] + D-Malate [extracellular space] <-> H+ [cytosol] + D-Malate [cytosol]
   Genes: Glutamicibacter_sp._S15_bc15__testmultiplegenomes.RAST.CDS.1833 or Glutamicibacter_sp._S15_bc15__testmultiplegenomes.RAST.CDS.1832

86. L-malate reversible transport via proton symport
   H+ [extracellular space] + L-malate [extracellular space] <-> H+ [cytosol] + L-malate [cytosol]
   Genes: Glutamicibacter_sp._S15_bc15__testmultiplegenomes.RAST.CDS.2010

87. L-methionyl-L-alanine transport via ABC system
   ATP [cytosol] + H2O [cytosol] + L-methionyl-L-alanine [extracellular space] -> ADP [cytosol] + H+ [cytosol] + L-methionyl-L-alanine [cytosol] + phosphate [cytosol]
   Genes: Glutamicibacter_sp._S15_bc15__testmultiplegenomes.RAST.CDS.2346 or Glutamicibacter_sp._S15_bc15__testmultiplegenomes.RAST.CDS.3171

88. D-methionine transport via ABC system
   ATP [cytosol] + H2O [cytosol] + D-Methionine [extracellular space] -> ADP [cytosol] + H+ [cytosol] + D-Methionine [cytosol] + phosphate [cytosol]
   Genes: (Glutamicibacter_sp._S15_bc15__testmultiplegenomes.RAST.CDS.793 or Glutamicibacter_sp._S15_bc15__testmultiplegenomes.RAST.CDS.3026) and (Glutamicibacter_sp._S15_bc15__testmultiplegenomes.RAST.CDS.794 or Glutamicibacter_sp._S15_bc15__testmultiplegenomes.RAST.CDS.3027)

89. L-methionine S-oxide transport via ABC system
   ATP [cytosol] + H2O [cytosol] + L-Methionine Sulfoxide [extracellular space] -> ADP [cytosol] + H+ [cytosol] + L-Methionine Sulfoxide [cytosol] + phosphate [cytosol]
   Genes: (Glutamicibacter_sp._S15_bc15__testmultiplegenomes.RAST.CDS.3027 or Glutamicibacter_sp._S15_bc15__testmultiplegenomes.RAST.CDS.794) and (Glutamicibacter_sp._S15_bc15__testmultiplegenomes.RAST.CDS.3026 or Glutamicibacter_sp._S15_bc15__testmultiplegenomes.RAST.CDS.793)

90. L-methionine R-oxide transport via ABC system
   ATP [cytosol] + H2O [cytosol] + L-methionine-R-sulfoxide [extracellular space] -> ADP [cytosol] + H+ [cytosol] + L-methionine-R-sulfoxide [cytosol] + phosphate [cytosol]
   Genes: (Glutamicibacter_sp._S15_bc15__testmultiplegenomes.RAST.CDS.3027 or Glutamicibacter_sp._S15_bc15__testmultiplegenomes.RAST.CDS.794) and (Glutamicibacter_sp._S15_bc15__testmultiplegenomes.RAST.CDS.793 or Glutamicibacter_sp._S15_bc15__testmultiplegenomes.RAST.CDS.3026)

91. L-methionine transport via ABC system
   ATP [cytosol] + H2O [cytosol] + L-methionine [extracellular space] -> ADP [cytosol] + H+ [cytosol] + L-methionine [cytosol] + phosphate [cytosol]
   Genes: ((Glutamicibacter_sp._S15_bc15__testmultiplegenomes.RAST.CDS.794 or Glutamicibacter_sp._S15_bc15__testmultiplegenomes.RAST.CDS.3027) and (Glutamicibacter_sp._S15_bc15__testmultiplegenomes.RAST.CDS.3026 or Glutamicibacter_sp._S15_bc15__testmultiplegenomes.RAST.CDS.793)) or (Glutamicibacter_sp._S15_bc15__testmultiplegenomes.RAST.CDS.792 or Glutamicibacter_sp._S15_bc15__testmultiplegenomes.RAST.CDS.3025)

92. mannitol transport via PEP:Pyr PTS
   D-Mannitol [extracellular space] + Phosphoenolpyruvate [cytosol] -> D-Mannitol 1-phosphate [cytosol] + Pyruvate [cytosol]
   Genes: Glutamicibacter_sp._S15_bc15__testmultiplegenomes.RAST.CDS.755

93. manganese transport via ABC system, EC 3.6.3.35
   ATP [cytosol] + H2O [cytosol] + Mn2+ [extracellular space] -> ADP [cytosol] + H+ [cytosol] + Mn2+ [cytosol] + phosphate [cytosol]
   Genes: Glutamicibacter_sp._S15_bc15__testmultiplegenomes.RAST.CDS.3678 and Glutamicibacter_sp._S15_bc15__testmultiplegenomes.RAST.CDS.3677 and Glutamicibacter_sp._S15_bc15__testmultiplegenomes.RAST.CDS.3677 and Glutamicibacter_sp._S15_bc15__testmultiplegenomes.RAST.CDS.3679

94. MOPS transport via ABC system
   ATP [cytosol] + H2O [cytosol] + 3-(n-Morpholino)Propanesulfonic Acid [extracellular space] -> ADP [cytosol] + H+ [cytosol] + 3-(n-Morpholino)Propanesulfonic Acid [cytosol] + phosphate [cytosol]
   Genes: Glutamicibacter_sp._S15_bc15__testmultiplegenomes.RAST.CDS.784 and Glutamicibacter_sp._S15_bc15__testmultiplegenomes.RAST.CDS.785

95. methanesulfonate transport via ABC system (periplasm)
   ATP [cytosol] + H2O [cytosol] + methanesulfonate [extracellular space] -> ADP [cytosol] + H+ [cytosol] + methanesulfonate [cytosol] + phosphate [cytosol]
   Genes: Glutamicibacter_sp._S15_bc15__testmultiplegenomes.RAST.CDS.784 and Glutamicibacter_sp._S15_bc15__testmultiplegenomes.RAST.CDS.785

96. Sodium Proton Antiporter (H:Na Is 1:1)
   H+ [extracellular space] + Sodium [cytosol] <-> H+ [cytosol] + Sodium [extracellular space]
   Genes: Glutamicibacter_sp._S15_bc15__testmultiplegenomes.RAST.CDS.998 or (Glutamicibacter_sp._S15_bc15__testmultiplegenomes.RAST.CDS.2081 or Glutamicibacter_sp._S15_bc15__testmultiplegenomes.RAST.CDS.44) or Glutamicibacter_sp._S15_bc15__testmultiplegenomes.RAST.CDS.1577 or Glutamicibacter_sp._S15_bc15__testmultiplegenomes.RAST.CDS.3284 or Glutamicibacter_sp._S15_bc15__testmultiplegenomes.RAST.CDS.833 or Glutamicibacter_sp._S15_bc15__testmultiplegenomes.RAST.CDS.833 or (Glutamicibacter_sp._S15_bc15__testmultiplegenomes.RAST.CDS.3192 or Glutamicibacter_sp._S15_bc15__testmultiplegenomes.RAST.CDS.3193) or (Glutamicibacter_sp._S15_bc15__testmultiplegenomes.RAST.CDS.1347 or Glutamicibacter_sp._S15_bc15__testmultiplegenomes.RAST.CDS.141)

97. Transport of Ammonium ion
   Ammonium [extracellular space] <-> Ammonium [cytosol]

98. nickel transport via ABC system, EC 3.6.3.24
   ATP [cytosol] + H2O [cytosol] + nickel [extracellular space] -> ADP [cytosol] + H+ [cytosol] + nickel [cytosol] + phosphate [cytosol]
   Genes: (Glutamicibacter_sp._S15_bc15__testmultiplegenomes.RAST.CDS.2347 or Glutamicibacter_sp._S15_bc15__testmultiplegenomes.RAST.CDS.3916 or Glutamicibacter_sp._S15_bc15__testmultiplegenomes.RAST.CDS.3783) or (Glutamicibacter_sp._S15_bc15__testmultiplegenomes.RAST.CDS.147 or Glutamicibacter_sp._S15_bc15__testmultiplegenomes.RAST.CDS.3173 or Glutamicibacter_sp._S15_bc15__testmultiplegenomes.RAST.CDS.3782 or Glutamicibacter_sp._S15_bc15__testmultiplegenomes.RAST.CDS.3917) or (Glutamicibacter_sp._S15_bc15__testmultiplegenomes.RAST.CDS.62 or Glutamicibacter_sp._S15_bc15__testmultiplegenomes.RAST.CDS.3918 or Glutamicibacter_sp._S15_bc15__testmultiplegenomes.RAST.CDS.147 or Glutamicibacter_sp._S15_bc15__testmultiplegenomes.RAST.CDS.2344)

99. nitrite transport in via proton symport, reversible
   H+ [extracellular space] + Nitrite [extracellular space] <-> H+ [cytosol] + Nitrite [cytosol]
   Genes: Glutamicibacter_sp._S15_bc15__testmultiplegenomes.RAST.CDS.3844

100. nitrate transport in via proton symport
   H+ [extracellular space] + Nitrate [extracellular space] -> H+ [cytosol] + Nitrate [cytosol]
   Genes: Glutamicibacter_sp._S15_bc15__testmultiplegenomes.RAST.CDS.3844

101. O2 transport in via diffusion
   O2 [extracellular space] -> O2 [cytosol]

102. Oxalate secretion by diffusion
   oxalate(2-) [cytosol] -> oxalate(2-) [extracellular space]

103. Lead (Pb+2) ABC transporter
   ATP [cytosol] + H2O [cytosol] + Lead [cytosol] -> ADP [cytosol] + H+ [cytosol] + Lead [extracellular space] + phosphate [cytosol]
   Genes: Glutamicibacter_sp._S15_bc15__testmultiplegenomes.RAST.CDS.1486 or Glutamicibacter_sp._S15_bc15__testmultiplegenomes.RAST.CDS.3939

104. L-phenylalanine reversible transport via proton symport
   H+ [extracellular space] + L-phenylalanine [extracellular space] <-> H+ [cytosol] + L-phenylalanine [cytosol]
   Genes: Glutamicibacter_sp._S15_bc15__testmultiplegenomes.RAST.CDS.1710

105. phosphate transport via ABC system, EC 3.6.3.27
   ATP [cytosol] + H2O [cytosol] + phosphate [extracellular space] -> ADP [cytosol] + H+ [cytosol] + 2 phosphate [cytosol]
   Genes: (Glutamicibacter_sp._S15_bc15__testmultiplegenomes.RAST.CDS.624 or Glutamicibacter_sp._S15_bc15__testmultiplegenomes.RAST.CDS.142) or Glutamicibacter_sp._S15_bc15__testmultiplegenomes.RAST.CDS.625 or (Glutamicibacter_sp._S15_bc15__testmultiplegenomes.RAST.CDS.628 or Glutamicibacter_sp._S15_bc15__testmultiplegenomes.RAST.CDS.627) or (Glutamicibacter_sp._S15_bc15__testmultiplegenomes.RAST.CDS.1848 or Glutamicibacter_sp._S15_bc15__testmultiplegenomes.RAST.CDS.145 or Glutamicibacter_sp._S15_bc15__testmultiplegenomes.RAST.CDS.1142 or Glutamicibacter_sp._S15_bc15__testmultiplegenomes.RAST.CDS.2334 or Glutamicibacter_sp._S15_bc15__testmultiplegenomes.RAST.CDS.1847 or Glutamicibacter_sp._S15_bc15__testmultiplegenomes.RAST.CDS.1975 or Glutamicibacter_sp._S15_bc15__testmultiplegenomes.RAST.CDS.3926 or Glutamicibacter_sp._S15_bc15__testmultiplegenomes.RAST.CDS.3585 or Glutamicibacter_sp._S15_bc15__testmultiplegenomes.RAST.CDS.2173) or Glutamicibacter_sp._S15_bc15__testmultiplegenomes.RAST.CDS.626

106. Transport of Orthophosphate
   H+ [extracellular space] + phosphate [extracellular space] <-> H+ [cytosol] + phosphate [cytosol]
   Genes: Glutamicibacter_sp._S15_bc15__testmultiplegenomes.RAST.CDS.631 or Glutamicibacter_sp._S15_bc15__testmultiplegenomes.RAST.CDS.2821

107. Diphosphate export via proton symport
   H+ [cytosol] + Diphosphate [cytosol] -> H+ [extracellular space] + Diphosphate [extracellular space]
   Genes: Glutamicibacter_sp._S15_bc15__testmultiplegenomes.RAST.CDS.2821 or Glutamicibacter_sp._S15_bc15__testmultiplegenomes.RAST.CDS.631

108. phosphonate transport via ABC system
   ATP [cytosol] + H2O [cytosol] + Phosphonate [extracellular space] <-> ADP [cytosol] + H+ [cytosol] + phosphate [cytosol] + Phosphonate [cytosol]
   Genes: Glutamicibacter_sp._S15_bc15__testmultiplegenomes.RAST.CDS.1670 or Glutamicibacter_sp._S15_bc15__testmultiplegenomes.RAST.CDS.1669 or Glutamicibacter_sp._S15_bc15__testmultiplegenomes.RAST.CDS.1668

109. Transport of Proline via Pat4
   L-proline [extracellular space] <-> L-proline [cytosol]
   Genes: Glutamicibacter_sp._S15_bc15__testmultiplegenomes.RAST.CDS.3343 or Glutamicibacter_sp._S15_bc15__testmultiplegenomes.RAST.CDS.1109 or Glutamicibacter_sp._S15_bc15__testmultiplegenomes.RAST.CDS.76 or Glutamicibacter_sp._S15_bc15__testmultiplegenomes.RAST.CDS.3627 or Glutamicibacter_sp._S15_bc15__testmultiplegenomes.RAST.CDS.1246 or Glutamicibacter_sp._S15_bc15__testmultiplegenomes.RAST.CDS.1988 or Glutamicibacter_sp._S15_bc15__testmultiplegenomes.RAST.CDS.1245

110. L proline transport in via proton symport
   H+ [extracellular space] + L-proline [extracellular space] -> H+ [cytosol] + L-proline [cytosol]
   Genes: Glutamicibacter_sp._S15_bc15__testmultiplegenomes.RAST.CDS.3343 or Glutamicibacter_sp._S15_bc15__testmultiplegenomes.RAST.CDS.3627 or Glutamicibacter_sp._S15_bc15__testmultiplegenomes.RAST.CDS.76 or Glutamicibacter_sp._S15_bc15__testmultiplegenomes.RAST.CDS.1109 or Glutamicibacter_sp._S15_bc15__testmultiplegenomes.RAST.CDS.1246 or Glutamicibacter_sp._S15_bc15__testmultiplegenomes.RAST.CDS.1245 or Glutamicibacter_sp._S15_bc15__testmultiplegenomes.RAST.CDS.1988

111. Na+/Proline-L Symporter
   Sodium [extracellular space] + L-proline [extracellular space] -> Sodium [cytosol] + L-proline [cytosol]
   Genes: Glutamicibacter_sp._S15_bc15__testmultiplegenomes.RAST.CDS.3590 or Glutamicibacter_sp._S15_bc15__testmultiplegenomes.RAST.CDS.206 or Glutamicibacter_sp._S15_bc15__testmultiplegenomes.RAST.CDS.208 or Glutamicibacter_sp._S15_bc15__testmultiplegenomes.RAST.CDS.207

112. Putrescine-ABC transport, EC 3.6.3.31
   ATP [cytosol] + H2O [cytosol] + Putrescine [extracellular space] -> ADP [cytosol] + H+ [cytosol] + phosphate [cytosol] + Putrescine [cytosol]
   Genes: (Glutamicibacter_sp._S15_bc15__testmultiplegenomes.RAST.CDS.3472 and Glutamicibacter_sp._S15_bc15__testmultiplegenomes.RAST.CDS.3473 and Glutamicibacter_sp._S15_bc15__testmultiplegenomes.RAST.CDS.3474) or Glutamicibacter_sp._S15_bc15__testmultiplegenomes.RAST.CDS.3476

113. riboflavin transport in via proton symport reversible
   H+ [extracellular space] + Riboflavin [extracellular space] <-> H+ [cytosol] + Riboflavin [cytosol]

114. D-ribose transport via ABC system, EC 3.6.3.17
   ATP [cytosol] + H2O [cytosol] + D-ribose [extracellular space] -> ADP [cytosol] + H+ [cytosol] + phosphate [cytosol] + D-ribose [cytosol]
   Genes: Glutamicibacter_sp._S15_bc15__testmultiplegenomes.RAST.CDS.3671 or Glutamicibacter_sp._S15_bc15__testmultiplegenomes.RAST.CDS.3670 or (Glutamicibacter_sp._S15_bc15__testmultiplegenomes.RAST.CDS.3668 or Glutamicibacter_sp._S15_bc15__testmultiplegenomes.RAST.CDS.3667) or Glutamicibacter_sp._S15_bc15__testmultiplegenomes.RAST.CDS.3672

115. salicin transport via PEP:Pyr PTS
   Phosphoenolpyruvate [cytosol] + Salicin [extracellular space] -> Pyruvate [cytosol] + Salicin 6-phosphate [cytosol]
   Genes: Glutamicibacter_sp._S15_bc15__testmultiplegenomes.RAST.CDS.755

116. D sorbitol transport via PEPPyr PTS
   Phosphoenolpyruvate [cytosol] + D-glucitol [extracellular space] -> Pyruvate [cytosol] + D-Sorbitol 6-phosphate [cytosol]
   Genes: Glutamicibacter_sp._S15_bc15__testmultiplegenomes.RAST.CDS.755

117. L-serine reversible transport via proton symport
   H+ [extracellular space] + L-serine [extracellular space] <-> H+ [cytosol] + L-serine [cytosol]
   Genes: Glutamicibacter_sp._S15_bc15__testmultiplegenomes.RAST.CDS.3344 or Glutamicibacter_sp._S15_bc15__testmultiplegenomes.RAST.CDS.3761 or Glutamicibacter_sp._S15_bc15__testmultiplegenomes.RAST.CDS.3940

118. Siroheme transport via ABC system
   ATP [cytosol] + H2O [cytosol] + Siroheme [extracellular space] -> ADP [cytosol] + H+ [cytosol] + phosphate [cytosol] + Siroheme [cytosol]

119. sulfate transport in via proton symport
   H+ [extracellular space] + sulfate [extracellular space] <-> H+ [cytosol] + sulfate [cytosol]
   Genes: Glutamicibacter_sp._S15_bc15__testmultiplegenomes.RAST.CDS.339

120. spermidine transport via ABC system, EC 3.6.3.31
   ATP [cytosol] + H2O [cytosol] + Spermidine [extracellular space] -> ADP [cytosol] + H+ [cytosol] + phosphate [cytosol] + Spermidine [cytosol]
   Genes: Glutamicibacter_sp._S15_bc15__testmultiplegenomes.RAST.CDS.3474 and Glutamicibacter_sp._S15_bc15__testmultiplegenomes.RAST.CDS.3473 and Glutamicibacter_sp._S15_bc15__testmultiplegenomes.RAST.CDS.3472

121. succinate transport via proton symport
   H+ [extracellular space] + Succinate [extracellular space] <-> H+ [cytosol] + Succinate [cytosol]

122. sucrose transport via PEP:Pyr PTS
   Phosphoenolpyruvate [cytosol] + Sucrose [extracellular space] -> Pyruvate [cytosol] + Sucrose 6-phosphate [cytosol]
   Genes: Glutamicibacter_sp._S15_bc15__testmultiplegenomes.RAST.CDS.755

123. sulfoacetate transport via ABC system
   ATP [cytosol] + H2O [cytosol] + sulfoacetate [extracellular space] -> ADP [cytosol] + H+ [cytosol] + phosphate [cytosol] + sulfoacetate [cytosol]
   Genes: Glutamicibacter_sp._S15_bc15__testmultiplegenomes.RAST.CDS.785 and Glutamicibacter_sp._S15_bc15__testmultiplegenomes.RAST.CDS.784

124. taurine transport via ABC system, EC 3.6.3.36
   ATP [cytosol] + H2O [cytosol] + Taurine [extracellular space] -> ADP [cytosol] + H+ [cytosol] + phosphate [cytosol] + Taurine [cytosol]
   Genes: Glutamicibacter_sp._S15_bc15__testmultiplegenomes.RAST.CDS.785 and Glutamicibacter_sp._S15_bc15__testmultiplegenomes.RAST.CDS.784

125. thiamine transport via ABC system
   ATP [cytosol] + H2O [cytosol] + Thiamin [extracellular space] -> ADP [cytosol] + H+ [cytosol] + phosphate [cytosol] + Thiamin [cytosol]
   Genes: Glutamicibacter_sp._S15_bc15__testmultiplegenomes.RAST.CDS.3435 or Glutamicibacter_sp._S15_bc15__testmultiplegenomes.RAST.CDS.3435

126. trehalose transport via PEP:Pyr PTS, EC 2.7.1.69
   Phosphoenolpyruvate [cytosol] + Trehalose [extracellular space] -> Pyruvate [cytosol] + alpha,alpha-Trehalose 6-phosphate [cytosol]
   Genes: Glutamicibacter_sp._S15_bc15__testmultiplegenomes.RAST.CDS.755

127. L-tryptophan reversible transport via proton symport
   H+ [extracellular space] + L-tryptophan [extracellular space] <-> H+ [cytosol] + L-tryptophan [cytosol]

128. Tetradecanoate transport via proton symport
   H+ [extracellular space] + tetradecanoate (n-C14:0) [extracellular space] -> H+ [cytosol] + tetradecanoate (n-C14:0) [cytosol]

129. uracil transport in via proton symport reversible
   H+ [extracellular space] + uracil [extracellular space] <-> H+ [cytosol] + uracil [cytosol]
   Genes: Glutamicibacter_sp._S15_bc15__testmultiplegenomes.RAST.CDS.560

130. L-valine reversible transport via proton symport
   H+ [extracellular space] + L-valine [extracellular space] <-> H+ [cytosol] + L-valine [cytosol]

131. Major Facilitator (Mfs) Tcdb:2.A.18.6.3
   L-glutamate [extracellular space] + Sodium [extracellular space] -> L-glutamate [cytosol] + Sodium [cytosol]
   Genes: Glutamicibacter_sp._S15_bc15__testmultiplegenomes.RAST.CDS.2303 or Glutamicibacter_sp._S15_bc15__testmultiplegenomes.RAST.CDS.1370

132. Copper transport via ABC system, EC 3.6.3.4
   ATP [cytosol] + Cu2+ [extracellular space] + H2O [cytosol] -> ADP [cytosol] + Cu2+ [cytosol] + H+ [cytosol] + phosphate [cytosol]
   Genes: Glutamicibacter_sp._S15_bc15__testmultiplegenomes.RAST.CDS.1486 or Glutamicibacter_sp._S15_bc15__testmultiplegenomes.RAST.CDS.3939

133. Copper export via ATPase, EC 3.6.3, 3.6.3.4
   ATP [cytosol] + Cu2+ [cytosol] + H2O [cytosol] -> ADP [cytosol] + Cu2+ [extracellular space] + H+ [cytosol] + phosphate [cytosol]
   Genes: Glutamicibacter_sp._S15_bc15__testmultiplegenomes.RAST.CDS.3939 or Glutamicibacter_sp._S15_bc15__testmultiplegenomes.RAST.CDS.1486

134. glucose/mannose:H+ permease
   D-Glutamate [extracellular space] + H+ [cytosol] + D-Mannose [cytosol] <-> D-Glutamate [cytosol] + H+ [extracellular space] + D-Mannose [extracellular space]
   Genes: Glutamicibacter_sp._S15_bc15__testmultiplegenomes.RAST.CDS.559

135. D-mannose transport via PEP:Pyr PTS
   D-Mannose [extracellular space] + Phosphoenolpyruvate [cytosol] -> D-Mannose 6-phosphate [cytosol] + Pyruvate [cytosol]
   Genes: Glutamicibacter_sp._S15_bc15__testmultiplegenomes.RAST.CDS.755

136. D-mannose transport in via proton symport reversible
   H+ [extracellular space] + D-Mannose [extracellular space] <-> H+ [cytosol] + D-Mannose [cytosol]
   Genes: Glutamicibacter_sp._S15_bc15__testmultiplegenomes.RAST.CDS.559

137. L-lysine reversible transport via proton symport
   H+ [extracellular space] + L-lysine [extracellular space] <-> H+ [cytosol] + L-lysine [cytosol]
   Genes: Glutamicibacter_sp._S15_bc15__testmultiplegenomes.RAST.CDS.567 or Glutamicibacter_sp._S15_bc15__testmultiplegenomes.RAST.CDS.3164 or Glutamicibacter_sp._S15_bc15__testmultiplegenomes.RAST.CDS.3165

138. L-lysine transport out via proton antiport (cytoplasm to extracellular)
   H+ [extracellular space] + L-lysine [cytosol] -> H+ [cytosol] + L-lysine [extracellular space]
   Genes: Glutamicibacter_sp._S15_bc15__testmultiplegenomes.RAST.CDS.2243 or Glutamicibacter_sp._S15_bc15__testmultiplegenomes.RAST.CDS.3430 or Glutamicibacter_sp._S15_bc15__testmultiplegenomes.RAST.CDS.201

139. magnesium transport via ABC system, EC 3.6.3.2
   ATP [cytosol] + H2O [cytosol] + magnesium [extracellular space] -> ADP [cytosol] + H+ [cytosol] + magnesium [cytosol] + phosphate [cytosol]

140. magnesium transport in/out via permease (no H+)
   magnesium [cytosol] <-> magnesium [extracellular space]
   Genes: Glutamicibacter_sp._S15_bc15__testmultiplegenomes.RAST.CDS.2669